Model Exported from COBRA Toolbox (emilpaulitz/PCM): Plastoquinone biosynthesis
Organism: an organism or community that the file does not name
16 reactions and 10 genes.

1. L-tyrosine:2-oxoglutarate aminotransferase, EC 2.6.1.1, 2.6.1.9
   alpha-Ketoglutarate, 2-Oxoglutarate + H+, proton + L-Tyrosine + 0.00417876 prot_P0DI07 -> Glutamate + 3-(4-Hydroxyphenyl)pyruvate  (chloroplast)
   Genes: At1g71920

2. L-tyrosine:2-oxoglutarate aminotransferase (reversible), EC 2.6.1.1, 2.6.1.9
   Glutamate + 3-(4-Hydroxyphenyl)pyruvate + 0.0225682 prot_P0DI07 -> alpha-Ketoglutarate, 2-Oxoglutarate + H+, proton + L-Tyrosine  (chloroplast)
   Genes: At1g71920

3. L-tyrosine:2-oxoglutarate aminotransferase, EC 2.6.1.1, 2.6.1.9
   alpha-Ketoglutarate, 2-Oxoglutarate + H+, proton + L-Tyrosine + 0.00456989 prot_Q9SIE1 -> Glutamate + 3-(4-Hydroxyphenyl)pyruvate  (chloroplast)
   Genes: At2g22250

4. L-tyrosine:2-oxoglutarate aminotransferase (reversible), EC 2.6.1.1, 2.6.1.9
   Glutamate + 3-(4-Hydroxyphenyl)pyruvate + 0.0246806 prot_Q9SIE1 -> alpha-Ketoglutarate, 2-Oxoglutarate + H+, proton + L-Tyrosine  (chloroplast)
   Genes: At2g22250

5. L-tyrosine:2-oxoglutarate aminotransferase, EC 2.6.1.1, 2.6.1.9
   alpha-Ketoglutarate, 2-Oxoglutarate + H+, proton + L-Tyrosine + 0.00446514 prot_P46248 -> Glutamate + 3-(4-Hydroxyphenyl)pyruvate  (chloroplast)
   Genes: At4g31990

6. L-tyrosine:2-oxoglutarate aminotransferase (reversible), EC 2.6.1.1, 2.6.1.9
   Glutamate + 3-(4-Hydroxyphenyl)pyruvate + 0.0241149 prot_P46248 -> alpha-Ketoglutarate, 2-Oxoglutarate + H+, proton + L-Tyrosine  (chloroplast)
   Genes: At4g31990

7. L-tyrosine:2-oxoglutarate aminotransferase, EC 2.6.1.1, 2.6.1.9
   alpha-Ketoglutarate, 2-Oxoglutarate + H+, proton + L-Tyrosine + 0.00417876 prot_B9DHD3 -> Glutamate + 3-(4-Hydroxyphenyl)pyruvate  (chloroplast)
   Genes: At5g10330

8. L-tyrosine:2-oxoglutarate aminotransferase (reversible), EC 2.6.1.1, 2.6.1.9
   Glutamate + 3-(4-Hydroxyphenyl)pyruvate + 0.0225682 prot_B9DHD3 -> alpha-Ketoglutarate, 2-Oxoglutarate + H+, proton + L-Tyrosine  (chloroplast)
   Genes: At5g10330

9. L-tyrosine:2-oxoglutarate aminotransferase, EC 2.6.1.1, 2.6.1.9
   alpha-Ketoglutarate, 2-Oxoglutarate + H+, proton + L-Tyrosine + 0.00438656 prot_P46644 -> Glutamate + 3-(4-Hydroxyphenyl)pyruvate  (chloroplast)
   Genes: At5g11520

10. L-tyrosine:2-oxoglutarate aminotransferase (reversible), EC 2.6.1.1, 2.6.1.9
   Glutamate + 3-(4-Hydroxyphenyl)pyruvate + 0.0236905 prot_P46644 -> alpha-Ketoglutarate, 2-Oxoglutarate + H+, proton + L-Tyrosine  (chloroplast)
   Genes: At5g11520

11. all-trans-nonaprenyl-diphosphate:homogentisate nonaprenyltransferase (decarboxylating); 2.5.1.117 (reversible)
   Diphosphate, Pyrophosphate + 3 H+, proton + 2-Methyl-6-solanyl-1,4-benzoquinol + CO2, carbon dioxide + 38.1419 prot_Q1ACB3 -> Homogentisate + all-trans-Nonaprenyl diphosphate  (chloroplast)
   Genes: At3g11945

12. all-trans-nonaprenyl-diphosphate:homogentisate nonaprenyltransferase (decarboxylating); 2.5.1.117
   Homogentisate + all-trans-Nonaprenyl diphosphate + 2.91902 prot_Q1ACB3 -> Diphosphate, Pyrophosphate + 3 H+, proton + 2-Methyl-6-solanyl-1,4-benzoquinol + CO2, carbon dioxide  (chloroplast)
   Genes: At3g11945

13. geranylgeranyl-diphosphate:isopentenyl-diphosphate transtransferase (adding 5 isopentenyl units; 2.5.1.85
   3 H+, proton + 5 [PR0101] Isopentenyl_diphosphate + Geranylgeranyl_diphosphate + 0.430649 prot_Q76FS5 -> 5 Diphosphate, Pyrophosphate + all-trans-Nonaprenyl diphosphate  (chloroplast)
   Genes: At1g17050

14. geranylgeranyl-diphosphate:isopentenyl-diphosphate transtransferase (adding 5 isopentenyl units; 2.5.1.85
   3 H+, proton + 5 [PR0101] Isopentenyl_diphosphate + Geranylgeranyl_diphosphate + 0.4159 prot_Q8S948 -> 5 Diphosphate, Pyrophosphate + all-trans-Nonaprenyl diphosphate  (chloroplast)
   Genes: At1g78510

15. S-adenosyl-L-methionine:2-methyl-6-solanyl-1,4-benzoquinol C3-methyltransferase, EC 2.1.1.295
   2-Methyl-6-solanyl-1,4-benzoquinol + S-Adenosylmethionine + 0.150496 prot_Q9LY74 -> H+, proton + Plastoquinol-9 + Adenosylhomocysteine  (chloroplast)
   Genes: At3g63410

16. 4-hydroxyphenylpyruvate:oxygen oxidoreductase (hydroxylating,decarboxylating); 1.13.11.27
   O2, oxygen + 3-(4-Hydroxyphenyl)pyruvate + 7.53333 prot_P93836 -> Homogentisate + CO2, carbon dioxide  (chloroplast)
   Genes: At1g06570

Genes: At1g71920, At2g22250, At4g31990, At5g10330, At5g11520, At1g06570, At3g11945, At1g17050, At1g78510, At3g63410